One subsystem of BPE_RA2 (Devlin-Moyer/macaw), a genome-scale metabolic model of an organism or community that the file does not name: 3 reactions and 4 genes.

1. 1D-myo-inositol 3-phosphate phosphohydrolase, EC 3.1.3.25
   H2O + 1D-myo-Inositol 3-phosphate ⇌ Orthophosphate + myo-Inositol  (system)
   Genes: BP1902 or BP2813

2. dTDP-beta-L-rhamnose:NADP+ 4-oxidoreductase;, EC 1.1.1.133
   NADP+ + dTDP-L-rhamnose ⇌ NADPH + H+ + dTDP-4-dehydro-beta-L-rhamnose  (system)
   Genes: BP0108

3. dTDP-4-dehydro-6-deoxy-alpha-D-glucose 3,5-epimerase;, EC 5.1.3.13
   dTDP-4-oxo-6-deoxy-D-glucose ⇌ dTDP-4-dehydro-beta-L-rhamnose  (system)
   Genes: BP0107

Genes: BP1902, BP2813, BP0108, BP0107

Subsystem: Streptomycin biosynthesis